KBase model GCF_001028625.1: Cofactor and Prosthetic Group Biosynthesis
Organism: Pelagerythrobacter marensis
4 reactions and 7 genes.
The model file names no subsystems; reactions are grouped by the subsystem or pathway that their identifiers have in BiGG, VMH, KEGG or MetaCyc, so a group may be only a fragment of its pathway.

reaction | equation | compartment | EC | gene rule | PMID
Biotin synthase | S-Adenosyl-L-methionine + S + Dethiobiotin -> L-Methionine + H+ + BIOT + 5'-Deoxyadenosine | cytosol | 2.8.1.6 | AM2010_RS05070 | -
2C-methyl-D-erythritol 2,4 cyclodiphosphate dehydratase | NADH + H+ + 2-C-methyl-D-erythritol2-4-cyclodiphosphate -> H2O + NAD + 1-Hydroxy-2-methyl-2-butenyl 4-diphosphate | cytosol | - | AM2010_RS13455 | -
thiazole phosphate synthesis | ATP + L-Tyrosine + L-Cysteine + 1-deoxy-D-xylulose5-phosphate -> H2O + CO2 + PPi + AMP + L-Alanine + 2 H+ + 4-Methyl-5--2-phosphoethyl-thiazole + 4-Hydroxy-benzylalcohol | cytosol | - | AM2010_RS05900 and AM2010_RS05905 and AM2010_RS01675 and AM2010_RS09820 and AM2010_RS11895 | -
S-adenosylmethione:2-demethylmenaquinone methyltransferase | S-Adenosyl-L-methionine + 2-Demethylmenaquinone 8 -> S-Adenosyl-homocysteine + H+ + Menaquinone 8 | cytosol | - | - | -